Cardiolipin Biosynthesis CL(10:0/13:0/a-17:0/i-18:0) (SMP0177235, PW178927)

Organism: Homo sapiens
Category: Metabolic

Summary:
Cardiolipin (CL) is an important component of the inner mitochondrial membrane where it constitutes about 20% of the total lipid composition. It is essential for the optimal function of numerous enzymes that are involved in mitochondrial energy metabolism (Wikipedia). Cardiolipin biosynthesis occurs mainly in the mitochondria, but there also exists an alternative synthesis route for CDP-diacylglycerol that takes place in the endoplasmic reticulum. This second route may supplement this pathway. All membrane-localized enzymes are coloured dark green in the image. First, dihydroxyacetone phosphate (or glycerone phosphate) from glycolysis is used by the cytosolic enzyme glycerol-3-phosphate dehydrogenase [NAD(+)] to synthesize sn-glycerol 3-phosphate. Second, the mitochondrial outer membrane enzyme glycerol-3-phosphate acyltransferase esterifies an acyl-group to the sn-1 position of sn-glycerol 3-phosphate to form 1-acyl-sn-glycerol 3-phosphate (lysophosphatidic acid or LPA). Third, the enzyme 1-acyl-sn-glycerol-3-phosphate acyltransferase converts LPA into phosphatidic acid (PA or 1,2-diacyl-sn-glycerol 3-phosphate) by esterifying an acyl-group to the sn-2 position of the glycerol backbone. PA is then transferred to the inner mitochondrial membrane to continue cardiolipin synthesis. Fourth, magnesium-dependent phosphatidate cytidylyltransferase catalyzes the conversion of PA into CDP-diacylglycerol. Fifth, CDP-diacylglycerol--glycerol-3-phosphate 3-phosphatidyltransferase synthesizes phosphatidylglycerophosphate (PGP). Sixth, phosphatidylglycerophosphatase and protein-tyrosine phosphatase dephosphorylates PGP to form phosphatidylglycerol (PG). Last, cardiolipin synthase catalyzes the synthesis of cardiolipin by transferring a phosphatidyl group from a second CDP-diacylglycerol to PG. It requires a divalent metal cation cofactor.

Reactions among these elements:
1. Dihydroxyacetone phosphate + NADH => Glycerol 3-phosphate + NAD; catalyst: Glycerol-3-phosphate dehydrogenase [NAD(+)], cytoplasmic (GPD1)
2. Decanoyl-CoA + Glycerol 3-phosphate => Coenzyme A + LysoPA(10:0/0:0); catalyst: Glycerol-3-phosphate acyltransferase (GPAM), glycerol-3-phosphate acyltransferase
3. LysoPA(10:0/0:0) + Tridecanoyl-CoA => Coenzyme A + PA(10:0/13:0); catalyst: 1-Acyl-sn-glycerol-3-phosphate acyltransferase epsilon

Proteins:
Glycerol-3-phosphate dehydrogenase [NAD(+)], cytoplasmic (GPD1, P21695); 1-Acyl-sn-glycerol-3-phosphate acyltransferase epsilon (AGPAT5, Q9NUQ2); Phosphatidate cytidylyltransferase 2 (CDS2, O95674); CDP-diacylglycerol--glycerol-3-phosphate 3-phosphatidyltransferase, mitochondrial (PGS1, Q32NB8); Phosphatidylglycerophosphatase and protein-tyrosine phosphatase 1 (PTPMT1, Q8WUK0); Cardiolipin synthase (CRLS1, Q9UJA2); Glycerol-3-phosphate acyltransferase

Genes in the diagram:
GPAM

Metabolites:
CDP-DG(a-17:0/i-18:0); Coenzyme A; Cytidine monophosphate; Cytidine triphosphate; Decanoyl-CoA; Dihydroxyacetone phosphate; Glycerol 3-phosphate; Hydrogen Ion; LysoPA(10:0/0:0); NAD; NADH; PA(10:0/13:0); PG(16:0/16:0); Phosphate; Pyrophosphate; Tridecanoyl-CoA; Water

References:
PMID 16678169, PMID 21173190, PMID 22409430, PMID 18238778, PMID 16460752, PMID 24549054, PMID 7772607, PMID 14702039, PMID 17974005